De Novo Triacylglycerol Biosynthesis TG(a-21:0/a-21:0/i-12:0) (SMP0038346, PW039250)

Organism: Homo sapiens
Category: Metabolic

Reactions and transport
1. NADH + Dihydroxyacetone phosphate + Hydrogen Ion => NAD + Glycerol 3-phosphate; catalysed by Glycerol-3-phosphate dehydrogenase [NAD(+)], cytoplasmic (GPD1)
2. Anteisoheneicosanoyl-CoA + Glycerol 3-phosphate => Coenzyme A + LPA(a-21:0/0:0); catalysed by Glycerol-3-phosphate acyltransferase 1, mitochondrial (GPAM)
3. Anteisoheneicosanoyl-CoA + LPA(a-21:0/0:0) => Coenzyme A + PA(a-21:0/a-21:0); catalysed by 1-acyl-sn-glycerol-3-phosphate acyltransferase alpha (AGPAT1)
4. Water + PA(a-21:0/a-21:0) => DG(a-21:0/a-21:0/0:0) + Phosphate; catalysed by Phosphatidate phosphatase LPIN1 (LPIN1)
5. DG(a-21:0/a-21:0/0:0) + Isododecanoyl-CoA => Coenzyme A + TG(a-21:0/a-21:0/i-12:0); catalysed by Diacylglycerol O-acyltransferase 1 (DGAT1)

Linked pathways
Glycolysis via Dihydroxyacetone phosphate

Proteins
Glycerol-3-phosphate acyltransferase 1, mitochondrial (GPAM, Q9HCL2); Glycerol-3-phosphate dehydrogenase [NAD(+)], cytoplasmic (GPD1, P21695); 1-acyl-sn-glycerol-3-phosphate acyltransferase alpha (AGPAT1, Q99943); Diacylglycerol O-acyltransferase 1 (DGAT1, O75907); Phosphatidate phosphatase LPIN1 (LPIN1, Q14693)

Metabolites
Anteisoheneicosanoyl-CoA; Coenzyme A; DG(a-21:0/a-21:0/0:0); Dihydroxyacetone phosphate; Glycerol 3-phosphate; Hydrogen Ion; Isododecanoyl-CoA; LPA(a-21:0/0:0); NAD; NADH; PA(a-21:0/a-21:0); Phosphate; TG(a-21:0/a-21:0/i-12:0); Water

Summary
A triglyceride (TG, triacylglycerol, TAG, or triacylglyceride) is an ester derived from glycerol and three fatty acids. Triglycerides are the main constituents of body fat in humans and other animals, as well as vegetable fat. They are also present in the blood to enable the bidirectional transference of adipose fat and blood glucose from the liver, and are a major component of human skin oils. (Wikipedia) De novo biosynthesis of triglycerides is also known as the phosphatidic acid pathway, and it is mainly associated with the liver and adipose tissue. All membrane-localized enzymes are coloured dark green in the image. First, dihydroxyacetone phosphate (or glycerone phosphate) from glycolysis is used by the cytosolic enzyme glycerol-3-phosphate dehydrogenase [NAD(+)] to synthesize sn-glycerol 3-phosphate. Second, the mitochondrial outer membrane enzyme glycerol-3-phosphate acyltransferase esterifies an acyl-group to the sn-1 position of sn-glycerol 3-phosphate to form 1-acyl-sn-glycerol 3-phosphate (lysophosphatidic acid or LPA). The next three steps are localized to the endoplasmic reticulum membrane. The enzyme 1-acyl-sn-glycerol-3-phosphate acyltransferase converts LPA into phosphatidic acid (1,2-diacyl-sn-glycerol 3-phosphate) by esterifying an acyl-group to the sn-2 position of the glycerol backbone. Next, magnesium-dependent phosphatidate phosphatase catalyzes the conversion of phosphatidic acid into diacylglycerol. Last, the enzyme diacylglycerol O-acyltransferase synthesizes triacylglycerol from diacylglycerol and a fatty acyl-CoA.

References
PMID 18238778, PMID 21873652, PMID 16214399, PMID 8944226, PMID 24549054, PMID 7772607, PMID 14702039, PMID 17974005